AGORA2 Haemophilus haemolyticus M19501: Peptide metabolism
Organism: Haemophilus haemolyticus M19501
18 reactions and 5 genes.
Reactions are grouped by the subsystem they have in other AGORA2 strains.

1. Hydrolysis of L-alanyl-L-aspartate (ALAASP1c), EC 3.4.11.23
   L-alanyl-L-aspartate + H2O ⇌ L-alanine + L-aspartate  (cytoplasm)
   Genes: g.23309.CDS.1160 or g.23309.CDS.1564 or g.23309.CDS.1346 or g.23309.CDS.1815 or g.23309.CDS.791
   MetaNetX MNXR63966

2. Hydrolysis of L-alanyl-L-glutamine (ALAGLN1c), EC 3.4.11.23
   L-alanyl-L-glutamine + H2O ⇌ L-alanine + L-glutamine  (cytoplasm)
   Genes: g.23309.CDS.1160 or g.23309.CDS.1564 or g.23309.CDS.1346 or g.23309.CDS.1815 or g.23309.CDS.791
   MetaNetX MNXR63967

3. Hydrolysis of L-alanyl-L-glutamate (ALAGLU1c), EC 3.4.11.23
   L-alanyl-L-glutamate + H2O ⇌ L-alanine + L-glutamate  (cytoplasm)
   Genes: g.23309.CDS.1160 or g.23309.CDS.1564 or g.23309.CDS.1346 or g.23309.CDS.1815 or g.23309.CDS.791
   MetaNetX MNXR46338

4. Hydrolysis of L-alanylglycine (ALAGLY1c), EC 3.4.11.23
   L-alanylglycine + H2O ⇌ L-alanine + Glycine  (cytoplasm)
   Genes: g.23309.CDS.1160 or g.23309.CDS.1564 or g.23309.CDS.1346 or g.23309.CDS.1815 or g.23309.CDS.791
   MetaNetX MNXR63968

5. Hydrolysis of L-alanyl-L-histidine (ALAHIS1c), EC 3.4.11.23
   L-alanyl-L-histidine + H2O ⇌ L-alanine + L-histidine  (cytoplasm)
   Genes: g.23309.CDS.1160 or g.23309.CDS.1564 or g.23309.CDS.1346 or g.23309.CDS.1815 or g.23309.CDS.791
   MetaNetX MNXR63969

6. Hydrolysis of L-alanyl-L-leucine (ALALEU1c), EC 3.4.11.23
   L-alanyl-L-leucine + H2O ⇌ L-alanine + L-leucine  (cytoplasm)
   Genes: g.23309.CDS.1160 or g.23309.CDS.1564 or g.23309.CDS.1346 or g.23309.CDS.1815 or g.23309.CDS.791
   MetaNetX MNXR14387

7. Hydrolysis of L-alanyl-L-threonine (ALATHR1c), EC 3.4.11.23
   L-alanyl-L-threonine + H2O ⇌ L-alanine + L-threonine  (cytoplasm)
   Genes: g.23309.CDS.1160 or g.23309.CDS.1564 or g.23309.CDS.1346 or g.23309.CDS.1815 or g.23309.CDS.791
   MetaNetX MNXR80879

8. Hydrolysis of L-methionyl-L-alanine (METALA1c), EC 3.4.11.23
   H2O + L-methionyl-L-alanine ⇌ L-alanine + L-methionine  (cytoplasm)
   Genes: g.23309.CDS.1160 or g.23309.CDS.1564 or g.23309.CDS.1346 or g.23309.CDS.1815 or g.23309.CDS.791
   MetaNetX MNXR80876

9. Hydrolysis of Glycyl-L-methionine (GLYMET1c), EC 3.4.11.23
   Glycyl-L-methionine + H2O ⇌ Glycine + L-methionine  (cytoplasm)
   Genes: g.23309.CDS.1160 or g.23309.CDS.1564 or g.23309.CDS.1346 or g.23309.CDS.1815 or g.23309.CDS.791
   MetaNetX MNXR63965

10. Hydrolysis of Glycyl-L-asparagine (GLYASN1c), EC 3.4.11.23
   Glycyl-L-asparagine + H2O ⇌ L-asparagine + Glycine  (cytoplasm)
   Genes: g.23309.CDS.1160 or g.23309.CDS.1564 or g.23309.CDS.1346 or g.23309.CDS.1815 or g.23309.CDS.791
   MetaNetX MNXR63971

11. Hydrolysis of Glycyl-L-aspartate (GLYASP1c), EC 3.4.11.23
   Glycyl-L-aspartate + H2O ⇌ L-aspartate + Glycine  (cytoplasm)
   Genes: g.23309.CDS.1160 or g.23309.CDS.1564 or g.23309.CDS.1346 or g.23309.CDS.1815 or g.23309.CDS.791
   MetaNetX MNXR63975

12. Hydrolysis of Glycyl-L-glutamine (GLYGLN1c), EC 3.4.11.23
   Glycyl-L-glutamine + H2O ⇌ L-glutamine + Glycine  (cytoplasm)
   Genes: g.23309.CDS.1160 or g.23309.CDS.1564 or g.23309.CDS.1346 or g.23309.CDS.1815 or g.23309.CDS.791
   MetaNetX MNXR63972

13. Hydrolysis of Glycyl-L-glutamate (GLYGLU1c), EC 3.4.11.23
   Glycyl-L-glutamate + H2O ⇌ L-glutamate + Glycine  (cytoplasm)
   Genes: g.23309.CDS.1160 or g.23309.CDS.1564 or g.23309.CDS.1346 or g.23309.CDS.1815 or g.23309.CDS.791
   MetaNetX MNXR63973

14. Hydrolysis of Glycylleucine (GLYLEUHYDROc), EC 3.4.11.2
   Glycylleucine + H2O ⇌ Glycine + L-leucine  (cytoplasm)
   Genes: g.23309.CDS.1160 or g.23309.CDS.1564 or g.23309.CDS.1346 or g.23309.CDS.1815 or g.23309.CDS.791
   MetaNetX MNXR100349

15. Hydrolysis of Glycylphenylalanine (GLYPHEHYc), EC 3.4.11.2
   Glycylphenylalanine + H2O ⇌ Glycine + L-phenylalanine  (cytoplasm)
   Genes: g.23309.CDS.1160 or g.23309.CDS.1564 or g.23309.CDS.1346 or g.23309.CDS.1815 or g.23309.CDS.791
   MetaNetX MNXR100357

16. Hydrolysis of Prolylglycine (GLYPROPRO1c), EC 3.4.13.18
   Glycylproline + H2O ⇌ Glycine + L-proline  (cytoplasm)
   Genes: g.23309.CDS.1160 or g.23309.CDS.1564 or g.23309.CDS.1346 or g.23309.CDS.1815 or g.23309.CDS.791
   MetaNetX MNXR100360

17. Hydrolysis of Glycyl-L-tyrosine (GLYTYR1c), EC 3.4.11.23
   Glycyl-L-tyrosine + H2O ⇌ Glycine + L-tyrosine  (cytoplasm)
   Genes: g.23309.CDS.1160 or g.23309.CDS.1564 or g.23309.CDS.1346 or g.23309.CDS.1815 or g.23309.CDS.791
   MetaNetX MNXR29607

18. Gly-Cys aminopeptidase (AMPTASEGC)
   Gly-Cys + H2O → L-cysteine + Glycine  (cytoplasm)
   Genes: g.23309.CDS.1160 or g.23309.CDS.1564 or g.23309.CDS.1346 or g.23309.CDS.1815 or g.23309.CDS.791
   MetaNetX MNXR29604

Genes: g.23309.CDS.1160, g.23309.CDS.1564, g.23309.CDS.1346, g.23309.CDS.1815, g.23309.CDS.791